acMicro-4 (celawson87/reverseEcology): Lysine biosynthesis
Organism: an organism or community that the file does not name
4 reactions and 4 genes.
The model file names no subsystems; reactions are grouped by the subsystem or pathway that their identifiers have in BiGG, VMH, KEGG or MetaCyc, so a group may be only a fragment of its pathway.

reaction | equation | compartment | EC | gene rule | PMID
N-Succinyl-LL-2,6-diaminoheptanedioate amidohydrolase | H2O + N-Succinyl-L-2,6-diaminopimelate <=> Succinate + LL-2,6-Diaminopimelate | cytosol | 3.5.1.18 | acMicro-4_CDS_1634 | -
UDP-N-acetylmuramoyl-L-alanyl-D-glutamate:meso-2,6- | ATP + meso-2,6-Diaminopimelate + UDP-N-acetylmuramoyl-L-alanyl-D-glutamate => ADP + Phosphate + H+ + UDP-N-acetylmuramoyl-L-alanyl-D-gamma-glutamyl-meso-2-6-diaminopimelate | cytosol | 6.3.2.13 | acMicro-4_CDS_1374 | -
meso-2,6-Diaminoheptanedioate carboxy-lyase | H+ + meso-2,6-Diaminopimelate => CO2 + L-Lysine | cytosol | 4.1.1.20 | acMicro-4_CDS_1151 | -
Succinyl-CoA:2,3,4,5-tetrahydropyridine-2,6-dicarboxylate | CoA + N-Succinyl-L-2-amino-6-oxopimelate => H2O + Succinyl-CoA + tetrahydrodipicolinate | cytosol | 2.3.1.117 | acMicro-4_CDS_1635 | -